Carotenoid biosynthesis in an organism or community that the file does not name
Subsystem of target_model_Cluster07_nrps (kaist-sbml/gem), a genome-scale metabolic model of an organism or community that the file does not name. It holds 3 reactions and 2 genes.

1. prephytoene diphosphate:geranylgeranyl-diphosphate geranylgeranyltransferase
   Diphosphate + all-trans-phytoene ⇌ (1R,2R,3R)-prephytoene diphosphate  (cytoplasm)
   Genes: XNR_RS28195 or XNR_RS01325

2. geranylgeranyl-diphosphate:geranylgeranyl-diphosphate geranylgeranyltransferase
   (1R,2R,3R)-prephytoene diphosphate + Diphosphate ⇌ 2 Geranylgeranyl diphosphate  (cytoplasm)
   Genes: XNR_RS28195 or XNR_RS01325

3. prephytoene diphosphate:geranylgeranyl-diphosphate geranylgeranyltransferase
   Diphosphate + 15-cis-phytoene ⇌ (1R,2R,3R)-prephytoene diphosphate  (cytoplasm)
   Genes: XNR_RS28195 or XNR_RS01325